Andres (Talon-Jost/SynCom): ARGDEGRAD-PWY2
Organism: an organism or community that the file does not name
4 reactions and 3 genes.

1. ATP:carbamate phosphotransferase, EC 2.7.2.2
   CO2 + NH3 + ATP <-> 2 H+ + ADP + Carbamoylphosphate  (cytosol)
   Genes: gnl_DSMZ_unitig_0_quiver_consensus_5302148_5303038
   KEGG R00150; MetaNetX MNXR96482

2. ATP:carbamate phosphotransferase, EC 2.7.2.2
   ATP + Carbamate <-> ADP + Carbamoylphosphate  (cytosol)
   Genes: gnl_DSMZ_unitig_0_quiver_consensus_5302148_5303038
   KEGG R01395; MetaNetX MNXR106966

3. Carbamoyl-phosphate:L-ornithine carbamoyltransferase, EC 2.1.3.3
   Carbamoylphosphate + Ornithine -> Phosphate + H+ + Citrulline  (cytosol)
   Genes: gnl_DSMZ_unitig_0_quiver_consensus_5301069_5302070
   KEGG R01398; MetaNetX MNXR102137

4. L-Arginine iminohydrolase, EC 3.5.3.6
   H2O + L-Arginine -> NH3 + Citrulline  (cytosol)
   Genes: gnl_DSMZ_unitig_0_quiver_consensus_5299759_5300982
   KEGG R00552; MetaNetX MNXR95941

Genes: gnl_DSMZ_unitig_0_quiver_consensus_5302148_5303038, gnl_DSMZ_unitig_0_quiver_consensus_5299759_5300982, gnl_DSMZ_unitig_0_quiver_consensus_5301069_5302070